blankName (saracardoso/Metabolic_Models): Glutathione metabolism
Organism: Homo sapiens
17 reactions and 33 genes.

- formylglutathione + H+ + NADH ⇌ hydroxymethylglutathione + NAD+ in the cytosol. MAR03933 (EC 1.1.1.284), encoded by ADH5. PMID 18288723. KEGG R06983; MetaNetX MNXR105463, MNXR99237.
- formylglutathione + H2O → formate + GSH + H+ in the cytosol. MAR03937 (EC 3.1.2.12), encoded by ESD. PMID 18288723. KEGG R00527; MetaNetX MNXR104357.
- 2 GSH + H2O2 → GSSG + 2 H2O in the cytosol. MAR04116 (EC 1.11.1.9, 1.11.1.15), encoded by GPX7 or PRDX1 or PRDX6 or PRDX5 or GPX8 or PRDX3 or GPX4 or PRDX2 or GPX2 or GPX6 or GPX3 or GPX5 or GPX1. PMID 12427732, 2229017, 25178, 28781, 4209402, 6882790, 7437054. Rhea 16834, 16833; KEGG R00274; MetaNetX MNXR100446. Closed in the default model.
- GSSG + H+ + NADH → 2 GSH + NAD+ in the cytosol. MAR03868 (EC 1.8.1.7), encoded by GSR. PMID 10781871, 12821209, 237878, 31912, 4380255, 8981046, 9621574. KEGG R00094; MetaNetX MNXR100097.
- GSH + H2O → cys-gly + glutamate in the cytosol. MAR04175 (EC 2.3.2.2, 3.4.11.4), encoded by GGT5 or GGT1 or GGTLC2 or GGT7 or GGT2P or GGT6 or GGTLC3. PMID 1968061, 3511062. KEGG R00494; MetaNetX MNXR100136. Closed in the default model.
- cys-gly + H2O → cysteine + glycine in the cytosol. MAR04328 (EC 3.4.11.1, 3.4.11.2), encoded by LAP3 or NPEPPS or ANPEP. PMID 16189153, 9751082. KEGG R00899; MetaNetX MNXR95828. Closed in the default model.
- ATP + cysteine + glutamate → ADP + gamma-glutamyl-cysteine + H+ + Pi in the cytosol. MAR04324 (EC 6.3.2.2), encoded by GCLC and GCLM. PMID 10218110, 10978506. KEGG R00894; MetaNetX MNXR100074.
- ATP + gamma-glutamyl-cysteine + glycine → ADP + GSH + H+ + Pi in the cytosol. MAR04326 (EC 6.3.2.3), encoded by GSS. PMID 10978506, 11080313, 2888673. Rhea 13558, 13557; KEGG R00497; MetaNetX MNXR100450.
- alanine [cytosol] + GSH [cytosol] → (5-L-glutamyl)-L-amino acid [extracellular] + cys-gly [extracellular]. MAR08769 (EC 2.3.2.2), encoded by GGT5 or GGT1 or GGTLC2 or GGT7 or GGT2P or GGTLC1 or GGT6. MetaNetX MNXR100452.
- (5-L-glutamyl)-L-amino acid [extracellular] → 5-oxoproline [cytosol] + alanine [cytosol]. MAR08770 (EC 2.3.2.4), encoded by GGCT or GGACT. MetaNetX MNXR100126.
- 5-oxoproline + ATP + 2 H2O → ADP + glutamate + H+ + Pi in the cytosol. MAR03889 (EC 3.5.2.9), encoded by OPLAH. PMID 10078874, 9516961. KEGG R00251; MetaNetX MNXR102200. Closed in the default model.
- cys-gly + H2O → cysteine + glycine in the extracellular. MAR04329 (EC 3.4.11.1, 3.4.11.2), encoded by LAP3 or NPEPPS or ANPEP. PMID 16189153, 9751082. KEGG R00899; MetaNetX MNXR95828. Closed in the default model.
- gamma-glutamyl-cysteine → 5-oxoproline + cysteine in the cytosol. MAR04708 (EC 2.3.2.4), encoded by GGCT or GGACT. PMID 6137189. KEGG R02743; MetaNetX MNXR105350.
- 2 GSH + H2O2 → GSSG + 2 H2O in the extracellular. MAR04120 (EC 1.11.1.9, 1.11.1.15), encoded by GPX7 or PRDX1 or PRDX6 or PRDX5 or GPX8 or PRDX3 or GPX4 or PRDX2 or GPX2 or GPX6 or GPX3 or GPX5 or GPX1. PMID 12427732, 2229017, 25178, 28781, 4209402, 6882790, 7437054. Rhea 16834, 16833; KEGG R00274; MetaNetX MNXR100446.
- GSH + H2O → cys-gly + glutamate in the extracellular. MAR04176 (EC 2.3.2.2, 3.4.11.4), encoded by GGT5 or GGT1 or GGTLC2 or GGT7 or GGT2P or GGT6 or GGTLC3. PMID 1968061, 3511062. KEGG R00494; MetaNetX MNXR100136. Closed in the default model.
- GSSG + H+ + NADH → 2 GSH + NAD+ in the mitochondria. MAR03869 (EC 1.8.1.7), encoded by GSR. PMID 10781871, 12821209, 237878, 31912, 4380255, 8981046, 9621574. KEGG R00094; MetaNetX MNXR100097.
- 2 GSH + H2O2 → GSSG + 2 H2O in the mitochondria. MAR04121 (EC 1.11.1.9, 1.11.1.15), encoded by GPX7 or PRDX1 or PRDX6 or PRDX5 or GPX8 or PRDX3 or GPX4 or PRDX2 or GPX2 or GPX6 or GPX3 or GPX5 or GPX1. PMID 12427732, 2229017, 25178, 28781, 4209402, 6882790, 7437054. Rhea 16834, 16833; KEGG R00274; MetaNetX MNXR100446. Closed in the default model.

Genes: GSR, OPLAH, ADH5, ESD, GPX7, PRDX1, PRDX6, PRDX5, GPX8, PRDX3, GPX4, PRDX2, GPX2, GPX6, GPX3, GPX5, GPX1, GGT5, GGT1, GGTLC2, GGT7, GGT2P, GGT6, GGTLC3, GCLC, GCLM, GSS, LAP3, NPEPPS, ANPEP, GGCT, GGACT, GGTLC1